Metabolic pathways - Thermosediminibacter oceani (part 2 of 5)
KEGG pathway toc01100
Organism: Thermosediminibacter oceani (Prokaryotes > Bacteria > Clostridia > Thermosediminibacter)
The steps and any description are KEGG's general ones. This genome's genes are matched to them by orthology.

## C10-C20 isoprenoid biosynthesis, bacteria (module M00364, complete in this genome)
1) Dimethylallyl diphosphate + Isopentenyl diphosphate <=> Geranyl diphosphate. Dimethylallyl diphosphate + Isopentenyl diphosphate <=> Diphosphate + Geranyl diphosphate (R01658, EC 2.5.1.1). Catalysed by geranylgeranyl diphosphate synthase, type II: Toce_1308.
2) Geranyl diphosphate + Isopentenyl diphosphate <=> trans,trans-Farnesyl diphosphate. Geranyl diphosphate + Isopentenyl diphosphate <=> Diphosphate + trans,trans-Farnesyl diphosphate (R02003, EC 2.5.1.10). Catalysed by geranylgeranyl diphosphate synthase, type II: Toce_1308.
3) trans,trans-Farnesyl diphosphate + Isopentenyl diphosphate <=> Geranylgeranyl diphosphate. trans,trans-Farnesyl diphosphate + Isopentenyl diphosphate <=> Diphosphate + Geranylgeranyl diphosphate (R02061, EC 2.5.1.29). Catalysed by geranylgeranyl diphosphate synthase, type II: Toce_1308.

## UDP-Glc biosynthesis, Glc => UDP-Glc (module M00549, complete in this genome)
1) alpha-D-Glucose <=> alpha-D-Glucose 6-phosphate. Reaction R01786 (Toce_1809), as in step 1 of module M00001.
2) alpha-D-Glucose 6-phosphate <=> D-Glucose 1-phosphate. D-Glucose 1-phosphate <=> alpha-D-Glucose 6-phosphate (R00959, EC 5.4.2.2). Catalysed by phosphomannomutase / phosphoglucomutase: Toce_0825.
3) D-Glucose 1-phosphate <=> UDP-glucose. UTP + D-Glucose 1-phosphate <=> Diphosphate + UDP-glucose (R00289, EC 2.7.7.9). Catalysed by UTP--glucose-1-phosphate uridylyltransferase: Toce_0480.

## Pyruvate oxidation, pyruvate => acetyl-CoA (module M00307, complete in this genome)
1) Pyruvate + Thiamin diphosphate => 2-(alpha-Hydroxyethyl)thiamine diphosphate. Reaction R00014. No gene is listed for this step.
2) 2-(alpha-Hydroxyethyl)thiamine diphosphate + Enzyme N6-(lipoyl)lysine => [Dihydrolipoyllysine-residue acetyltransferase] S-acetyldihydrolipoyllysine + Thiamin diphosphate. Reaction R03270. No gene is listed for this step.
3) [Dihydrolipoyllysine-residue acetyltransferase] S-acetyldihydrolipoyllysine => Acetyl-CoA + Enzyme N6-(dihydrolipoyl)lysine. Acetyl-CoA + Enzyme N6-(dihydrolipoyl)lysine <=> CoA + [Dihydrolipoyllysine-residue acetyltransferase] S-acetyldihydrolipoyllysine (R02569, EC 2.3.1.12). Catalysed by pyruvate dehydrogenase E2 component (dihydrolipoyllysine-residue acetyltransferase): Toce_1430, Toce_2028.
* Alternative to steps 1-3: Pyruvate <=> Acetyl-CoA. Pyruvate + CoA + NAD+ <=> Acetyl-CoA + CO2 + NADH + H+ (R00209, EC 1.2.1.104). Catalysed by dihydrolipoyl dehydrogenase: Toce_0808, Toce_1429, Toce_2027; pyruvate dehydrogenase E2 component (dihydrolipoyllysine-residue acetyltransferase): Toce_1430, Toce_2028. Alternatively: 2 Reduced ferredoxin + Acetyl-CoA + CO2 + 2 H+ <=> 2 Oxidized ferredoxin + Pyruvate + CoA (R01196, EC 1.2.7.1, 1.2.7.11). Catalysed by pyruvate ferredoxin oxidoreductase alpha subunit: Toce_2139; pyruvate ferredoxin oxidoreductase beta subunit: Toce_2138; pyruvate ferredoxin oxidoreductase delta subunit: Toce_2140; pyruvate ferredoxin oxidoreductase gamma subunit: Toce_2141; 2-oxoglutarate/2-oxoacid ferredoxin oxidoreductase subunit alpha: Toce_0834, Toce_1204; 2-oxoglutarate/2-oxoacid ferredoxin oxidoreductase subunit beta: Toce_0835, Toce_1203.
4) Enzyme N6-(dihydrolipoyl)lysine <=> Enzyme N6-(lipoyl)lysine. Enzyme N6-(dihydrolipoyl)lysine + NAD+ <=> Enzyme N6-(lipoyl)lysine + NADH + H+ (R07618, EC 1.8.1.4). Catalysed by dihydrolipoyl dehydrogenase: Toce_0808, Toce_1429, Toce_2027.

## GDP-Man biosynthesis, Fru-6P => GDP-Man (module M01000, complete in this genome)
1) D-Fructose 6-phosphate <=> D-Mannose 6-phosphate. D-Mannose 6-phosphate <=> D-Fructose 6-phosphate (R00772, EC 5.3.1.8). Catalysed by glucose/mannose-6-phosphate isomerase: Toce_0846.
2) D-Mannose 6-phosphate <=> D-Mannose 1-phosphate (R01818, EC 5.4.2.8). Catalysed by phosphomannomutase / phosphoglucomutase: Toce_0825.
3) D-Mannose 1-phosphate <=> GDP-mannose. GTP + D-Mannose 1-phosphate <=> Diphosphate + GDP-mannose (R00885, EC 2.7.7.13). Catalysed by mannose-1-phosphate guanylyltransferase: Toce_1798.

## Cysteine biosynthesis, serine => cysteine (module M00021, complete in this genome)
1) L-Serine <=> O-Acetyl-L-serine. L-Serine + Acetyl-CoA <=> O-Acetyl-L-serine + CoA (R00586, EC 2.3.1.30). Catalysed by serine O-acetyltransferase: Toce_2115.
2) O-Acetyl-L-serine + Hydrogen sulfide <=> L-Cysteine. O-Acetyl-L-serine + Hydrogen sulfide <=> L-Cysteine + Acetate (R00897, EC 2.5.1.47). Catalysed by cysteine synthase: Toce_0711, Toce_0731.

## Phosphate acetyltransferase-acetate kinase pathway, acetyl-CoA => acetate (module M00579, complete in this genome)
1) Acetyl-CoA <=> Acetyl phosphate. Acetyl-CoA + Orthophosphate <=> CoA + Acetyl phosphate (R00230, EC 2.3.1.8). Catalysed by phosphate acetyltransferase: Toce_1047; putative phosphotransacetylase: Toce_0555.
2) Acetyl phosphate <=> Acetate. ATP + Acetate <=> ADP + Acetyl phosphate (R00315, EC 2.7.2.1). Catalysed by acetate kinase: Toce_1048.

## GDP-L-Fuc biosynthesis, GDP-Man => GDP-L-Fuc (module M01016, complete in this genome)
1) GDP-mannose <=> GDP-4-dehydro-6-deoxy-D-mannose. GDP-mannose <=> GDP-4-dehydro-6-deoxy-D-mannose + H2O (R00888, EC 4.2.1.47). Catalysed by GDPmannose 4,6-dehydratase: Toce_0510.
2) GDP-4-dehydro-6-deoxy-D-mannose <=> GDP-L-fucose. GDP-L-fucose + NADP+ <=> GDP-4-dehydro-6-deoxy-D-mannose + NADPH + H+ (R05692, EC 1.1.1.271). Catalysed by GDP-L-fucose synthase: Toce_0511.

## Cobalamin biosynthesis, anaerobic, uroporphyrinogen III => sirohydrochlorin => cobyrinate a,c-diamide (module M00924, partly present)
1) Uroporphyrinogen III <=> Precorrin 2. 2 S-Adenosyl-L-methionine + Uroporphyrinogen III <=> 2 S-Adenosyl-L-homocysteine + Precorrin 2 (R03194, EC 2.1.1.107). Catalysed by uroporphyrinogen III methyltransferase / synthase: Toce_0321.
2) Precorrin 2 <=> Sirohydrochlorin. Reaction R03947. No gene is listed for this step.
3) Sirohydrochlorin <=> Cobalt-sirohydrochlorin. Sirohydrochlorin + Cobalt ion <=> Cobalt-sirohydrochlorin + 2 H+ (R05807, EC 4.99.1.3). Catalysed by sirohydrochlorin cobaltochelatase: Toce_0309.
4) Cobalt-sirohydrochlorin <=> Cobalt-factor III. Cobalt-sirohydrochlorin + S-Adenosyl-L-methionine <=> Cobalt-factor III + S-Adenosyl-L-homocysteine (R05808, EC 2.1.1.151). Catalysed by precorrin-2/cobalt-factor-2 C20-methyltransferase: Toce_0314.
5) Cobalt-factor III <=> Cobalt-precorrin 4. S-Adenosyl-L-methionine + Cobalt-factor III + Reduced acceptor <=> S-Adenosyl-L-homocysteine + Cobalt-precorrin 4 + Acceptor (R11580, EC 2.1.1.272). Catalysed by precorrin-3B C17-methyltransferase / cobalt-factor III methyltransferase: Toce_0317.
6) Cobalt-precorrin 4 <=> Cobalt-precorrin 5A. Cobalt-precorrin 4 + S-Adenosyl-L-methionine <=> Cobalt-precorrin 5A + S-Adenosyl-L-homocysteine (R05810, EC 2.1.1.271). Catalysed by precorrin-4/cobalt-precorrin-4 C11-methyltransferase: Toce_0315.
7) Cobalt-precorrin 5A <=> Cobalt-precorrin 5B. Cobalt-precorrin 5A + H2O <=> Cobalt-precorrin 5B + Acetaldehyde (R07772, EC 3.7.1.12). Catalysed by cobalt-precorrin 5A hydrolase: Toce_0316.
8) Cobalt-precorrin 5B <=> Cobalt-precorrin 6. Cobalt-precorrin 5B + S-Adenosyl-L-methionine <=> Cobalt-precorrin 6 + S-Adenosyl-L-homocysteine (R07773, EC 2.1.1.195). Catalysed by cobalt-precorrin-5B (C1)-methyltransferase: Toce_0311.
9) Cobalt-precorrin 6 <=> Cobalt-dihydro-precorrin 6. Cobalt-precorrin 6 + NADH + H+ <=> Cobalt-dihydro-precorrin 6 + NAD+ (R05812, EC 1.3.1.106). Catalysed by precorrin-6A/cobalt-precorrin-6A reductase: Toce_0318.
10) Cobalt-dihydro-precorrin 6 <=> Cobalt-precorrin 7. Cobalt-dihydro-precorrin 6 + S-Adenosyl-L-methionine <=> Cobalt-precorrin 7 + S-Adenosyl-L-homocysteine + CO2 (R07774, EC 2.1.1.196). Catalysed by cobalt-precorrin-6B (C15)-methyltransferase: Toce_0313.
11) Cobalt-precorrin 7 <=> Cobalt-precorrin 8. Cobalt-precorrin 7 + S-Adenosyl-L-methionine <=> Cobalt-precorrin 8 + S-Adenosyl-L-homocysteine (R07775, EC 2.1.1.289). Catalysed by cobalt-precorrin-7 (C5)-methyltransferase: Toce_0312.
12) Cobalt-precorrin 8 <=> Cobyrinate (R05814, EC 5.4.99.60). Catalysed by precorrin-8X/cobalt-precorrin-8 methylmutase: Toce_0310.
13) Cobyrinate <=> Cob(II)yrinate a,c diamide. Cobyrinate + 2 L-Glutamine + 2 ATP + 2 H2O <=> Cob(II)yrinate a,c diamide + 2 L-Glutamate + 2 ADP + 2 Orthophosphate (R05815, EC 6.3.5.11). Catalysed by cobyrinic acid a,c-diamide synthase: hydrogenobyrinic acid a (Toce_0308).

## De novo purine biosynthesis, PRPP + glutamine => IMP (module M00048, partly present)
1) 5-Phospho-alpha-D-ribose 1-diphosphate + L-Glutamine <=> 5-Phosphoribosylamine. 5-Phosphoribosylamine + Diphosphate + L-Glutamate <=> L-Glutamine + 5-Phospho-alpha-D-ribose 1-diphosphate + H2O (R01072, EC 2.4.2.14). Catalysed by amidophosphoribosyltransferase: Toce_1501.
2) 5-Phosphoribosylamine <=> 5'-Phosphoribosylglycinamide. ATP + 5-Phosphoribosylamine + Glycine <=> ADP + Orthophosphate + 5'-Phosphoribosylglycinamide (R04144, EC 6.3.4.13). Catalysed by phosphoribosylamine---glycine ligase: Toce_1497.
3) 5'-Phosphoribosylglycinamide <=> 5'-Phosphoribosyl-N-formylglycinamide. 10-Formyltetrahydrofolate + 5'-Phosphoribosylglycinamide <=> Tetrahydrofolate + 5'-Phosphoribosyl-N-formylglycinamide (R04325, EC 2.1.2.2). Catalysed by phosphoribosylglycinamide formyltransferase 1: Toce_1499.
4) 5'-Phosphoribosyl-N-formylglycinamide <=> 2-(Formamido)-N1-(5'-phosphoribosyl)acetamidine. ATP + 5'-Phosphoribosyl-N-formylglycinamide + L-Glutamine + H2O <=> ADP + Orthophosphate + 2-(Formamido)-N1-(5'-phosphoribosyl)acetamidine + L-Glutamate (R04463, EC 6.3.5.3). Catalysed by phosphoribosylformylglycinamidine synthase subunit PurS: Toce_1504; phosphoribosylformylglycinamidine synthase subunit PurQ / glutaminase: Toce_1503; phosphoribosylformylglycinamidine synthase subunit PurL: Toce_1502.
5) 2-(Formamido)-N1-(5'-phosphoribosyl)acetamidine <=> Aminoimidazole ribotide. ATP + 2-(Formamido)-N1-(5'-phosphoribosyl)acetamidine <=> ADP + Orthophosphate + Aminoimidazole ribotide (R04208, EC 6.3.3.1). Catalysed by phosphoribosylformylglycinamidine cyclo-ligase: Toce_1500.
6) Aminoimidazole ribotide <=> 5-Carboxyamino-1-(5-phospho-D-ribosyl)imidazole. Reaction R07404. No gene is listed for this step.
7) 5-Carboxyamino-1-(5-phospho-D-ribosyl)imidazole <=> 1-(5-Phospho-D-ribosyl)-5-amino-4-imidazolecarboxylate (R07405, EC 5.4.99.18). Catalysed by 5-(carboxyamino)imidazole ribonucleotide mutase: Toce_1506.
8) 1-(5-Phospho-D-ribosyl)-5-amino-4-imidazolecarboxylate <=> 1-(5'-Phosphoribosyl)-5-amino-4-(N-succinocarboxamide)-imidazole. ATP + 1-(5-Phospho-D-ribosyl)-5-amino-4-imidazolecarboxylate + L-Aspartate <=> ADP + Orthophosphate + 1-(5'-Phosphoribosyl)-5-amino-4-(N-succinocarboxamide)-imidazole (R04591, EC 6.3.2.6). Catalysed by phosphoribosylaminoimidazole-succinocarboxamide synthase: Toce_1505.
9) 1-(5'-Phosphoribosyl)-5-amino-4-(N-succinocarboxamide)-imidazole <=> 1-(5'-Phosphoribosyl)-5-amino-4-imidazolecarboxamide. 1-(5'-Phosphoribosyl)-5-amino-4-(N-succinocarboxamide)-imidazole <=> Fumarate + 1-(5'-Phosphoribosyl)-5-amino-4-imidazolecarboxamide (R04559, EC 4.3.2.2). Catalysed by adenylosuccinate lyase: Toce_1174.
10) 1-(5'-Phosphoribosyl)-5-amino-4-imidazolecarboxamide <=> 1-(5'-Phosphoribosyl)-5-formamido-4-imidazolecarboxamide. 10-Formyltetrahydrofolate + 1-(5'-Phosphoribosyl)-5-amino-4-imidazolecarboxamide <=> Tetrahydrofolate + 1-(5'-Phosphoribosyl)-5-formamido-4-imidazolecarboxamide (R04560, EC 2.1.2.3). Catalysed by phosphoribosylaminoimidazolecarboxamide formyltransferase / IMP cyclohydrolase: IMP cyclohydrolase (Toce_1498).
11) 1-(5'-Phosphoribosyl)-5-formamido-4-imidazolecarboxamide <=> IMP. IMP + H2O <=> 1-(5'-Phosphoribosyl)-5-formamido-4-imidazolecarboxamide (R01127, EC 3.5.4.10). Catalysed by phosphoribosylaminoimidazolecarboxamide formyltransferase / IMP cyclohydrolase: IMP cyclohydrolase.

## Tetrahydrofolate biosynthesis, GTP => THF (module M00126, partly present)
1) GTP <=> Formamidopyrimidine nucleoside triphosphate. GTP + H2O <=> Formamidopyrimidine nucleoside triphosphate (R00428, EC 3.5.4.16). Catalysed by GTP cyclohydrolase IB: Toce_0571.
2) Formamidopyrimidine nucleoside triphosphate <=> 2,5-Diaminopyrimidine nucleoside triphosphate. Formamidopyrimidine nucleoside triphosphate + H2O <=> 2,5-Diaminopyrimidine nucleoside triphosphate + Formate (R05046, EC 3.5.4.16). Catalysed by GTP cyclohydrolase IB: Toce_0571.
3) 2,5-Diaminopyrimidine nucleoside triphosphate <=> 2,5-Diamino-6-(5'-triphosphoryl-3',4'-trihydroxy-2'-oxopentyl)-amino-4-oxopyrimidine (R05048, EC 3.5.4.16). Catalysed by GTP cyclohydrolase IB: Toce_0571.
4) 2,5-Diamino-6-(5'-triphosphoryl-3',4'-trihydroxy-2'-oxopentyl)-amino-4-oxopyrimidine <=> 7,8-Dihydroneopterin 3'-triphosphate. 7,8-Dihydroneopterin 3'-triphosphate + H2O <=> 2,5-Diamino-6-(5'-triphosphoryl-3',4'-trihydroxy-2'-oxopentyl)-amino-4-oxopyrimidine (R04639, EC 3.5.4.16). Catalysed by GTP cyclohydrolase IB: Toce_0571.
5) 7,8-Dihydroneopterin 3'-triphosphate <=> Dihydroneopterin phosphate. Reaction R04638. No gene is listed for this step.
6) Dihydroneopterin phosphate <=> 7,8-Dihydroneopterin. Reaction R04621. No gene is listed for this step.
7) 7,8-Dihydroneopterin <=> 6-(Hydroxymethyl)-7,8-dihydropterin. 7,8-Dihydroneopterin <=> Glycolaldehyde + 6-(Hydroxymethyl)-7,8-dihydropterin (R03504, EC 4.1.2.25). Catalysed by dihydroneopterin aldolase / 2-amino-4-hydroxy-6-hydroxymethyldihydropteridine diphosphokinase: Toce_0573.
8) 6-(Hydroxymethyl)-7,8-dihydropterin <=> 6-Hydroxymethyl-7,8-dihydropterin diphosphate. ATP + 6-(Hydroxymethyl)-7,8-dihydropterin <=> AMP + 6-Hydroxymethyl-7,8-dihydropterin diphosphate (R03503, EC 2.7.6.3). Catalysed by 2-amino-4-hydroxy-6-hydroxymethyldihydropteridine diphosphokinase: Toce_0573.
9) From the product of step 7: 6-(Hydroxymethyl)-7,8-dihydropterin <=> Dihydropteroate. 6-(Hydroxymethyl)-7,8-dihydropterin + 4-Aminobenzoate <=> Dihydropteroate + H2O (R03066, EC 2.5.1.15). Catalysed by dihydropteroate synthase: Toce_0572.
10) From the product of step 8: 6-Hydroxymethyl-7,8-dihydropterin diphosphate <=> Dihydropteroate. 6-Hydroxymethyl-7,8-dihydropterin diphosphate + 4-Aminobenzoate <=> Diphosphate + Dihydropteroate (R03067, EC 2.5.1.15). Catalysed by dihydropteroate synthase: Toce_0572.
11) Dihydropteroate <=> Dihydrofolate. ATP + Dihydropteroate + L-Glutamate <=> ADP + Orthophosphate + Dihydrofolate (R02237, EC 6.3.2.12, 6.3.2.17). Catalysed by dihydrofolate synthase / folylpolyglutamate synthase: Toce_0685.
12) Dihydrofolate <=> Tetrahydrofolate. Reaction R00936 or R00939. No gene is listed for this step.

## Pentose phosphate pathway (Pentose phosphate cycle) (module M00004, partly present)
1) beta-D-Glucose 6-phosphate <=> D-Glucono-1,5-lactone 6-phosphate. Reaction R02736 or R10907. No gene is listed for this step.
2) D-Glucono-1,5-lactone 6-phosphate <=> 6-Phospho-D-gluconate. Reaction R02035. No gene is listed for this step.
3) 6-Phospho-D-gluconate <=> D-Ribulose 5-phosphate. 6-Phospho-D-gluconate + NADP+ <=> D-Ribulose 5-phosphate + CO2 + NADPH + H+ (R01528, EC 1.1.1.44). Catalysed by 6-phosphogluconate dehydrogenase: Toce_1896. Alternatively: 6-Phospho-D-gluconate + NAD+ <=> D-Ribulose 5-phosphate + CO2 + NADH + H+ (R10221, EC 1.1.1.343). Catalysed by 6-phosphogluconate dehydrogenase: Toce_1896.
4) D-Ribulose 5-phosphate <=> D-Xylulose 5-phosphate. Reaction R01529 (Toce_1033), as in step 4 of module M00007.
5) From the product of step 3: D-Ribulose 5-phosphate <=> D-Ribose 5-phosphate. Reaction R01056 (Toce_2066), as in step 5 of module M00007.
6) D-Ribose 5-phosphate + D-Xylulose 5-phosphate <=> Sedoheptulose 7-phosphate + D-Glyceraldehyde 3-phosphate. Reaction R01641 (Toce_1701, Toce_1702), as in step 3 of module M00007.
7) Sedoheptulose 7-phosphate + D-Glyceraldehyde 3-phosphate <=> D-Erythrose 4-phosphate + D-Fructose 6-phosphate. Reaction R08575 (Toce_1440), as in step 2 of module M00007.
8) D-Erythrose 4-phosphate + D-Xylulose 5-phosphate <=> D-Fructose 6-phosphate + D-Glyceraldehyde 3-phosphate. Reaction R01067 (Toce_1701, Toce_1702), as in step 1 of module M00007.
9) D-Fructose 6-phosphate <=> alpha-D-Glucose 6-phosphate. Reaction R13199 (Toce_0846), as in step 2 of module M00001.
10) alpha-D-Glucose 6-phosphate <=> beta-D-Glucose 6-phosphate (R02739, EC 5.3.1.9). Catalysed by glucose/mannose-6-phosphate isomerase: Toce_0846.

## Riboflavin biosynthesis, plants and bacteria, GTP => riboflavin/FMN/FAD (module M00125, partly present)
1) GTP <=> 2,5-Diamino-6-(5-phospho-D-ribosylamino)pyrimidin-4(3H)-one. GTP + 4 H2O <=> Formate + 2,5-Diamino-6-(5-phospho-D-ribosylamino)pyrimidin-4(3H)-one + 2 Orthophosphate (R00425, EC 3.5.4.25). Catalysed by 3,4-dihydroxy 2-butanone 4-phosphate synthase / GTP cyclohydrolase II: Toce_1693.
2) 2,5-Diamino-6-(5-phospho-D-ribosylamino)pyrimidin-4(3H)-one <=> 5-Amino-6-(5'-phosphoribosylamino)uracil. 2,5-Diamino-6-(5-phospho-D-ribosylamino)pyrimidin-4(3H)-one + H2O <=> 5-Amino-6-(5'-phosphoribosylamino)uracil + Ammonia (R03459, EC 3.5.4.26). Catalysed by diaminohydroxyphosphoribosylaminopyrimidine deaminase / 5-amino-6-(5-phosphoribosylamino)uracil reductase: Toce_1695.
3) 5-Amino-6-(5'-phosphoribosylamino)uracil <=> 5-Amino-6-(5'-phospho-D-ribitylamino)uracil. 5-Amino-6-(5'-phospho-D-ribitylamino)uracil + NADP+ <=> 5-Amino-6-(5'-phosphoribosylamino)uracil + NADPH + H+ (R03458, EC 1.1.1.193). Catalysed by diaminohydroxyphosphoribosylaminopyrimidine deaminase / 5-amino-6-(5-phosphoribosylamino)uracil reductase: Toce_1695.
4) 5-Amino-6-(5'-phospho-D-ribitylamino)uracil <=> 5-Amino-6-(1-D-ribitylamino)uracil. Reaction R07280. No gene is listed for this step.
5) New starting compound: D-Ribulose 5-phosphate <=> L-3,4-Dihydroxybutan-2-one 4-phosphate. D-Ribulose 5-phosphate <=> L-3,4-Dihydroxybutan-2-one 4-phosphate + Formate (R07281, EC 4.1.99.12). Catalysed by 3,4-dihydroxy 2-butanone 4-phosphate synthase / GTP cyclohydrolase II: Toce_1693.
6) 5-Amino-6-(1-D-ribitylamino)uracil + L-3,4-Dihydroxybutan-2-one 4-phosphate <=> 6,7-Dimethyl-8-(D-ribityl)lumazine. 5-Amino-6-(1-D-ribitylamino)uracil + L-3,4-Dihydroxybutan-2-one 4-phosphate <=> 6,7-Dimethyl-8-(D-ribityl)lumazine + 2 H2O + Orthophosphate (R04457, EC 2.5.1.78). Catalysed by 6,7-dimethyl-8-ribityllumazine synthase: Toce_1692.
7) 6,7-Dimethyl-8-(D-ribityl)lumazine <=> Riboflavin. 2 6,7-Dimethyl-8-(D-ribityl)lumazine <=> Riboflavin + 5-Amino-6-(1-D-ribitylamino)uracil (R00066, EC 2.5.1.9). Catalysed by riboflavin synthase: Toce_1694.
8) Riboflavin <=> FMN. ATP + Riboflavin <=> ADP + FMN (R00549, EC 2.7.1.26). Catalysed by riboflavin kinase / FMN adenylyltransferase: Toce_1233.
9) FMN <=> FAD. ATP + FMN <=> Diphosphate + FAD (R00161, EC 2.7.7.2). Catalysed by riboflavin kinase / FMN adenylyltransferase: Toce_1233.

## Deoxyribonucleotide biosynthesis, ADP/GDP/CDP/UDP => dATP/dGTP/dCTP/dUTP (module M00053, partly present)
1) ADP <=> dADP. dADP + Thioredoxin disulfide + H2O <=> Thioredoxin + ADP (R02017, EC 1.17.4.1). Catalysed by ribonucleoside-diphosphate reductase alpha chain: Toce_2133.
2) dADP <=> dATP. ATP + dADP <=> ADP + dATP (R01137, EC 2.7.4.6). Catalysed by nucleoside-diphosphate kinase: Toce_1649.
3) New starting compound: GDP <=> dGDP. dGDP + Thioredoxin disulfide + H2O <=> GDP + Thioredoxin (R02019, EC 1.17.4.1). Catalysed by ribonucleoside-diphosphate reductase alpha chain: Toce_2133.
4) dGDP <=> dGTP. ATP + dGDP <=> ADP + dGTP (R01857, EC 2.7.4.6). Catalysed by nucleoside-diphosphate kinase: Toce_1649.
5) New starting compound: CDP <=> dCDP. dCDP + Thioredoxin disulfide + H2O <=> Thioredoxin + CDP (R02024, EC 1.17.4.1). Catalysed by ribonucleoside-diphosphate reductase alpha chain: Toce_2133.
6) dCDP <=> dCTP. ATP + dCDP <=> ADP + dCTP (R02326, EC 2.7.4.6). Catalysed by nucleoside-diphosphate kinase: Toce_1649.
7) New starting compound: UDP <=> dUDP. dUDP + Thioredoxin disulfide + H2O <=> Thioredoxin + UDP (R02018, EC 1.17.4.1). Catalysed by ribonucleoside-diphosphate reductase alpha chain: Toce_2133.
8) dUDP <=> dUTP. ATP + dUDP <=> ADP + dUTP (R02331, EC 2.7.4.6). Catalysed by nucleoside-diphosphate kinase: Toce_1649.

## Methionine salvage pathway (module M00034, partly present)
1) L-Methionine <=> S-Adenosyl-L-methionine. Orthophosphate + Diphosphate + S-Adenosyl-L-methionine <=> ATP + L-Methionine + H2O (R00177, EC 2.5.1.6). Catalysed by S-adenosylmethionine synthetase: Toce_0367.
2) S-Adenosyl-L-methionine <=> S-Adenosylmethioninamine. Reaction R00178 (Toce_1158), as in step 3 of module M00133.
3) S-Adenosylmethioninamine <=> 5'-Methylthioadenosine. Reaction R01920 (Toce_1149), as in step 4 of module M00133.
4) 5'-Methylthioadenosine <=> 5-Methylthio-D-ribose. 5'-Methylthioadenosine + H2O <=> Adenine + 5-Methylthio-D-ribose (R01401, EC 3.2.2.9). Catalysed by adenosylhomocysteine nucleosidase: Toce_1011, Toce_1656.
5) 5-Methylthio-D-ribose <=> S-Methyl-5-thio-D-ribose 1-phosphate. Reaction R04143. No gene is listed for this step.
* Alternative to steps 4-5: 5'-Methylthioadenosine <=> S-Methyl-5-thio-D-ribose 1-phosphate. 5'-Methylthioadenosine + Orthophosphate <=> Adenine + S-Methyl-5-thio-D-ribose 1-phosphate (R01402, EC 2.4.2.28). Catalysed by 5'-methylthioadenosine phosphorylase: Toce_0364; purine-nucleoside/S-methyl-5'-thioadenosine phosphorylase / adenosine deaminase: Toce_0966.
6) S-Methyl-5-thio-D-ribose 1-phosphate <=> S-Methyl-5-thio-D-ribulose 1-phosphate (R04420, EC 5.3.1.23). Catalysed by methylthioribose-1-phosphate isomerase: Toce_1799.
7) S-Methyl-5-thio-D-ribulose 1-phosphate <=> 2,3-Diketo-5-methylthiopentyl-1-phosphate. Reaction R07392. No gene is listed for this step.
8) 2,3-Diketo-5-methylthiopentyl-1-phosphate <=> 2-Hydroxy-3-keto-5-methylthiopentenyl-1-phosphate. Reaction R07393. No gene is listed for this step.
9) 2-Hydroxy-3-keto-5-methylthiopentenyl-1-phosphate <=> 1,2-Dihydroxy-5-(methylthio)pent-1-en-3-one. 2-Hydroxy-3-keto-5-methylthiopentenyl-1-phosphate + H2O <=> 1,2-Dihydroxy-5-(methylthio)pent-1-en-3-one + Orthophosphate (R07394, EC 3.1.3.87). Catalysed by 2-hydroxy-3-keto-5-methylthiopentenyl-1-phosphate phosphatase: Toce_0247.
10) 1,2-Dihydroxy-5-(methylthio)pent-1-en-3-one <=> 4-Methylthio-2-oxobutanoic acid. Reaction R07364. No gene is listed for this step.
11) 4-Methylthio-2-oxobutanoic acid => L-Methionine. Reaction R07396 or R12507. No gene is listed for this step.

## Heme biosynthesis, plants and bacteria, glutamate => heme (module M00121, partly present)
1) L-Glutamate <=> L-Glutamyl-tRNA(Glu). tRNA(Glu) + L-Glutamate + ATP <=> L-Glutamyl-tRNA(Glu) + Diphosphate + AMP (R05578, EC 6.1.1.24). Catalysed by nondiscriminating glutamyl-tRNA synthetase: Toce_0389.
2) L-Glutamyl-tRNA(Glu) <=> (S)-4-Amino-5-oxopentanoate. L-Glutamyl-tRNA(Glu) + NADPH + H+ <=> (S)-4-Amino-5-oxopentanoate + tRNA(Glu) + NADP+ (R04109, EC 1.2.1.70). Catalysed by glutamyl-tRNA reductase: Toce_0319.
3) (S)-4-Amino-5-oxopentanoate <=> 5-Aminolevulinate. 5-Aminolevulinate <=> (S)-4-Amino-5-oxopentanoate (R02272, EC 5.4.3.8). Catalysed by glutamate-1-semialdehyde 2,1-aminomutase: Toce_0323.
4) 5-Aminolevulinate <=> Porphobilinogen. 2 5-Aminolevulinate <=> Porphobilinogen + 2 H2O (R00036, EC 4.2.1.24). Catalysed by porphobilinogen synthase: Toce_0322.
5) Porphobilinogen <=> Hydroxymethylbilane. 4 Porphobilinogen + H2O <=> Hydroxymethylbilane + 4 Ammonia (R00084, EC 2.5.1.61). Catalysed by hydroxymethylbilane synthase: Toce_0320.
6) Hydroxymethylbilane <=> Uroporphyrinogen III. Hydroxymethylbilane <=> Uroporphyrinogen III + H2O (R03165, EC 4.2.1.75). Catalysed by uroporphyrinogen III methyltransferase / synthase: Toce_0321.
7) Uroporphyrinogen III <=> Coproporphyrinogen III. Uroporphyrinogen III <=> Coproporphyrinogen III + 4 CO2 (R03197, EC 4.1.1.37). Catalysed by uroporphyrinogen decarboxylase: Toce_0708, Toce_0710.
8) Coproporphyrinogen III <=> Protoporphyrinogen IX. Reaction R03220 or R06895. No gene is listed for this step.
9) Protoporphyrinogen IX <=> Protoporphyrin. Reaction R03222 or R09489 or R12605. No gene is listed for this step.
10) Protoporphyrin <=> Heme. Reaction R00310. No gene is listed for this step.

## C5 isoprenoid biosynthesis, non-mevalonate pathway (module M00096, partly present)
1) D-Glyceraldehyde 3-phosphate + Pyruvate <=> 1-Deoxy-D-xylulose 5-phosphate. Reaction R05636. No gene is listed for this step.
2) 1-Deoxy-D-xylulose 5-phosphate <=> 2-C-Methyl-D-erythritol 4-phosphate. Reaction R05688. No gene is listed for this step.
3) 2-C-Methyl-D-erythritol 4-phosphate <=> 4-(Cytidine 5'-diphospho)-2-C-methyl-D-erythritol. 2-C-Methyl-D-erythritol 4-phosphate + CTP <=> 4-(Cytidine 5'-diphospho)-2-C-methyl-D-erythritol + Diphosphate (R05633, EC 2.7.7.60). Catalysed by 2-C-methyl-D-erythritol 4-phosphate cytidylyltransferase: Toce_2118.
4) 4-(Cytidine 5'-diphospho)-2-C-methyl-D-erythritol <=> 2-Phospho-4-(cytidine 5'-diphospho)-2-C-methyl-D-erythritol. 4-(Cytidine 5'-diphospho)-2-C-methyl-D-erythritol + ATP <=> 2-Phospho-4-(cytidine 5'-diphospho)-2-C-methyl-D-erythritol + ADP (R05634, EC 2.7.1.148). Catalysed by 4-diphosphocytidyl-2-C-methyl-D-erythritol kinase: Toce_0043.
5) 2-Phospho-4-(cytidine 5'-diphospho)-2-C-methyl-D-erythritol <=> 2-C-Methyl-D-erythritol 2,4-cyclodiphosphate. 2-Phospho-4-(cytidine 5'-diphospho)-2-C-methyl-D-erythritol <=> 2-C-Methyl-D-erythritol 2,4-cyclodiphosphate + CMP (R05637, EC 4.6.1.12). Catalysed by 2-C-methyl-D-erythritol 2,4-cyclodiphosphate synthase: Toce_2117.
6) 2-C-Methyl-D-erythritol 2,4-cyclodiphosphate <=> 1-Hydroxy-2-methyl-2-butenyl 4-diphosphate. 2-C-Methyl-D-erythritol 2,4-cyclodiphosphate + 2 Reduced ferredoxin <=> 1-Hydroxy-2-methyl-2-butenyl 4-diphosphate + H2O + 2 Oxidized ferredoxin (R08689, EC 1.17.7.1). Catalysed by (E)-4-hydroxy-3-methylbut-2-enyl-diphosphate synthase: Toce_1249. Alternatively: 1-Hydroxy-2-methyl-2-butenyl 4-diphosphate + H2O + Oxidized flavodoxin <=> 2-C-Methyl-D-erythritol 2,4-cyclodiphosphate + Reduced flavodoxin (R10859, EC 1.17.7.3). Catalysed by (E)-4-hydroxy-3-methylbut-2-enyl-diphosphate synthase: Toce_1249.
7) 1-Hydroxy-2-methyl-2-butenyl 4-diphosphate <=> Isopentenyl diphosphate. 1-Hydroxy-2-methyl-2-butenyl 4-diphosphate + 2 Reduced ferredoxin + 2 H+ <=> Isopentenyl diphosphate + 2 Oxidized ferredoxin + H2O (R05884, EC 1.17.7.4). Catalysed by 4-hydroxy-3-methylbut-2-en-1-yl diphosphate reductase: Toce_1156.
8) Isopentenyl diphosphate <=> Dimethylallyl diphosphate (R01123, EC 5.3.3.2). Catalysed by isopentenyl-diphosphate Delta-isomerase: Toce_1157.

## Cobalamin biosynthesis, aerobic, uroporphyrinogen III => precorrin 2 => cobyrinate a,c-diamide (module M00925, partly present)
1) Uroporphyrinogen III <=> Precorrin 2. Reaction R03194 (Toce_0321), as in step 1 of module M00924.
2) Precorrin 2 <=> Precorrin 3A. S-Adenosyl-L-methionine + Precorrin 2 <=> S-Adenosyl-L-homocysteine + Precorrin 3A + H+ (R03948, EC 2.1.1.130). Catalysed by precorrin-2/cobalt-factor-2 C20-methyltransferase: Toce_0314.
3) Precorrin 3A <=> Precorrin 3B. Reaction R05217. No gene is listed for this step.
4) Precorrin 3B <=> Precorrin 4. S-Adenosyl-L-methionine + Precorrin 3B <=> S-Adenosyl-L-homocysteine + Precorrin 4 (R05180, EC 2.1.1.131). Catalysed by precorrin-3B C17-methyltransferase / cobalt-factor III methyltransferase: Toce_0317.
5) Precorrin 4 <=> Precorrin 5. S-Adenosyl-L-methionine + Precorrin 4 <=> S-Adenosyl-L-homocysteine + Precorrin 5 (R05181, EC 2.1.1.133). Catalysed by precorrin-4/cobalt-precorrin-4 C11-methyltransferase: Toce_0315.
6) Precorrin 5 <=> Precorrin 6X. Reaction R05219. No gene is listed for this step.
7) Precorrin 6X <=> Precorrin 6Y. Precorrin 6Y + NADP+ <=> Precorrin 6X + NADPH + H+ (R05150, EC 1.3.1.54). Catalysed by precorrin-6A/cobalt-precorrin-6A reductase: Toce_0318.
8) Precorrin 6Y <=> Precorrin 8X. Reaction R05149. No gene is listed for this step.
9) Precorrin 8X <=> Hydrogenobyrinate (R05177, EC 5.4.99.61). Catalysed by precorrin-8X/cobalt-precorrin-8 methylmutase: Toce_0310.
10) Hydrogenobyrinate <=> Hydrogenobyrinate a,c diamide. Hydrogenobyrinate + 2 L-Glutamine + 2 ATP + 2 H2O <=> Hydrogenobyrinate a,c diamide + 2 Orthophosphate + 2 L-Glutamate + 2 ADP (R05224, EC 6.3.5.9). Catalysed by cobyrinic acid a,c-diamide synthase: hydrogenobyrinic acid a.
11) Hydrogenobyrinate a,c diamide <=> Cob(II)yrinate a,c diamide. Reaction R05227. No gene is listed for this step.

## Pimeloyl-ACP biosynthesis, BioC-BioH pathway, malonyl-ACP => pimeloyl-ACP (module M00572, partly present)
1) Malonyl-[acyl-carrier protein] <=> Malonyl-[acp] methyl ester. Reaction R09543. No gene is listed for this step.
2) Malonyl-[acp] methyl ester <=> 3-Ketoglutaryl-[acp] methyl ester. Malonyl-[acp] methyl ester + Malonyl-[acyl-carrier protein] <=> 3-Ketoglutaryl-[acp] methyl ester + CO2 + Acyl-carrier protein (R10115, EC 2.3.1.179). Catalysed by 3-oxoacyl-[acyl-carrier-protein] synthase II: Toce_1059.
3) 3-Ketoglutaryl-[acp] methyl ester <=> 3-Hydroxyglutaryl-[acp] methyl ester. 3-Ketoglutaryl-[acp] methyl ester + NADPH + H+ <=> 3-Hydroxyglutaryl-[acp] methyl ester + NADP+ (R10116, EC 1.1.1.100). Catalysed by 3-oxoacyl-[acyl-carrier protein] reductase: Toce_1057.
4) 3-Hydroxyglutaryl-[acp] methyl ester <=> Enoylglutaryl-[acp] methyl ester. 3-Hydroxyglutaryl-[acp] methyl ester <=> Enoylglutaryl-[acp] methyl ester + H2O (R10117, EC 4.2.1.59). Catalysed by 3-hydroxyacyl-[acyl-carrier-protein] dehydratase: Toce_2008.
